AGORA2 Staphylococcus aureus M0999: Purine synthesis
Organism: Staphylococcus aureus M0999
11 reactions and 12 genes.

reaction | equation | compartment | EC | gene rule | PMID
ADSL1r: adenylsuccinate lyase | N6-(1,2-Dicarboxyethyl)-AMP <=> AMP + Fumarate | cytosol | 4.3.2.2 | U3Y_RS13320 | -
ADSL2r: adenylosuccinate lyase | (S)-2-[5-Amino-1-(5-phospho-D-ribosyl)imidazole-4-carboxamido]succinate <=> 5-Amino-1-(5-Phospho-D-ribosyl)imidazole-4-carboxamide + Fumarate | cytosol | 4.3.2.2 | U3Y_RS13320 | -
AICART: Phosphoribosylaminoimidazolecarboxamide Formyltransferase | 10-Formyltetrahydrofolate + 5-Amino-1-(5-Phospho-D-ribosyl)imidazole-4-carboxamide <=> 5-Formamido-1-(5-phospho-D-ribosyl)imidazole-4-carboxamide + 5,6,7,8-Tetrahydrofolate | cytosol | 2.1.2.3 | 1158706.3.978_12.peg | -
IMPC: IMP Cyclohydrolase | H2O + IMP <=> 5-Formamido-1-(5-phospho-D-ribosyl)imidazole-4-carboxamide | cytosol | 2.1.2.3, 3.5.4.10 | 1158706.3.978_12.peg | -
GLUPRT: Glutamine Phosphoribosyldiphosphate Amidotransferase | L-glutamine + H2O + 5-Phospho-alpha-D-ribose 1-diphosphate => L-glutamate + Diphosphate + 5-Phospho-beta-D-ribosylamine | cytosol | 2.4.2.14 | 1158706.3.975.peg | -
PRAGS: phosphoribosylglycinamide synthetase | ATP + Glycine + 5-Phospho-beta-D-ribosylamine => ADP + N1-(5-Phospho-D-ribosyl)glycinamide + H+ + phosphate | cytosol | 6.3.4.13 | 1158706.3.979.peg | -
GARFTi: phosphoribosylglycinamide formyltransferase, irreversible | 10-Formyltetrahydrofolate + N1-(5-Phospho-D-ribosyl)glycinamide => N2-Formyl-N1-(5-phospho-D-ribosyl)glycinamide + H+ + 5,6,7,8-Tetrahydrofolate | cytosol | 2.1.2.2 | 1158706.3.977_3.peg | -
PRFGS: Phosphoribosylformylglycinamidine Synthase | ATP + N2-Formyl-N1-(5-phospho-D-ribosyl)glycinamide + L-glutamine + H2O => ADP + 2-(Formamido)-N1-(5-phospho-D-ribosyl)acetamidine + L-glutamate + H+ + phosphate | cytosol | 6.3.5.3 | 1158706.3.972_7.peg or 1158706.3.973_6.peg or 1158706.3.974_5.peg | -
PRAIS: phosphoribosylaminoimidazole synthase | ATP + 2-(Formamido)-N1-(5-phospho-D-ribosyl)acetamidine => ADP + 5-amino-1-(5-phospho-D-ribosyl)imidazole + 2 H+ + phosphate | cytosol | 6.3.3.1 | 1158706.3.976_8.peg | -
AIRC4: Phosphoribosylaminoimidazole carboxylase | 5-amino-1-(5-phospho-D-ribosyl)imidazole + ATP + Bicarbonate => 5-amino-1-(5-phospho-D-ribosyl)imidazole-4-carboxylate + ADP + H+ + phosphate | cytosol | 4.1.1.21 | 1158706.3.969_22.peg or 1158706.3.970_15.peg | -
PRASCSi: phosphoribosylaminoimidazolesuccinocarboxamide synthase | 5-amino-1-(5-phospho-D-ribosyl)imidazole-4-carboxylate + L-aspartate + ATP => (S)-2-[5-Amino-1-(5-phospho-D-ribosyl)imidazole-4-carboxamido]succinate + ADP + H+ + phosphate | cytosol | 6.3.2.6 | 1158706.3.971_10.peg | -